A KEGG organism pathway
Organism: Yersinia pseudotuberculosis YPIII (serotype O:3) (Prokaryotes > Bacteria > Enterobacteria > Yersinia)
Projected from a reference pathway through KEGG orthologs, so not all of it need apply to this organism.

Reactions:
  Phenylpyruvate <=> L-Phenylalanine. L-Phenylalanine + 2-Oxoglutarate <=> Phenylpyruvate + L-Glutamate (R00694, EC 2.6.1.1, 2.6.1.57, 2.6.1.9). Catalysed by aspartate aminotransferase: YPK_2650; histidinol-phosphate aminotransferase: YPK_2527; aromatic-amino-acid transaminase: YPK_3853.
  D-Phenylalanine => Phenylpyruvate. D-Phenylalanine + H2O + Quinone <=> Phenylpyruvate + Ammonia + Hydroquinone (R01374, EC 1.4.5.1). Catalysed by D-amino-acid dehydrogenase: YPK_2107.
  L-Phenylalanine => 2-Phenylacetamide. L-Phenylalanine + Oxygen <=> 2-Phenylacetamide + CO2 (R00698, EC 1.11.1.21). Catalysed by catalase-peroxidase: YPK_3388.
  L-Phenylalanine => Phenethylamine. L-Phenylalanine <=> Phenethylamine + CO2 (R00699, EC 4.1.1.28). Catalysed by aromatic-L-amino-acid/L-tryptophan decarboxylase: YPK_2867.

Name of this pathway: Phenylalanine metabolism - Yersinia pseudotuberculosis YPIII (serotype O:3)
KEGG pathway ypy00360
Class: Metabolism > Amino acid metabolism
